The Consensus Genome-Scale Metabolic Model of Yeast (hongzhonglu/digital_cell_course): Arginine and proline metabolism
Organism: Saccharomyces cerevisiae S288C
21 reactions and 11 genes.

- H+ + S-adenosyl-L-methionine → CO2 + S-adenosylmethioninamine in the cytoplasm. adenosylmethionine decarboxylase (EC 4.1.1.50), encoded by SPE2. PMID 3087344.
- putrescine + S-adenosylmethioninamine → 5'-S-methyl-5'-thioadenosine + H+ + spermidine in the cytoplasm. spermidine synthase (EC 2.5.1.16), encoded by SPE3.
- H2O [cytoplasm] + spermidine [cytoplasm] + ubiquinone-6 [mitochondrion] → 4-aminobutanal [cytoplasm] + trimethylenediamine [cytoplasm] + ubiquinol-6 [mitochondrion]. deoxyhypusine synthase, cytosolic/mitochondrial (EC 2.5.1.46), encoded by DYS1.
- S-adenosylmethioninamine + spermidine → 5'-S-methyl-5'-thioadenosine + H+ + spermine in the cytoplasm. spermine synthase (EC 2.5.1.22), encoded by SPE4.
- H2O + oxygen + spermine → 3-aminopropanal + hydrogen peroxide + spermidine in the cytoplasm. poylamine oxidase (EC 1.5.3.17), encoded by FMS1. PMID 12670477.
- acetyl-CoA + spermidine → CoA + H+ + N(1)-acetylspermidine in the cytoplasm. spermidine acetyltransferase, no gene assigned.
- H2O + N(1)-acetylspermidine + oxygen → 3-aminopropanal + hydrogen peroxide + N-acetylputrescine in the cytoplasm. polyamine oxidase (EC 1.5.3.17), encoded by FMS1. PMID 12670477.
- acetyl-CoA + spermine → CoA + H+ + N(1)-acetylspermine in the cytoplasm. diamine transaminase, encoded by PAA1.
- H2O + N(1)-acetylspermine + oxygen → 3-aminopropanal + hydrogen peroxide + N(1)-acetylspermidine in the cytoplasm. poylamine oxidase (EC 1.5.3.17), encoded by FMS1. PMID 12670477.
- 2-oxoglutarate + erythro-4-hydroxy-L-glutamic acid → 4-hydroxy-2-oxoglutarate + L-glutamate in the cytoplasm. L-erythro-4-hydroxyglutamate:2-oxoglutarate aminotransferase (EC 2.6.1.1), encoded by AAT2.
- ATP + L-glutamate → ADP + L-gamma-glutamyl phosphate in the cytoplasm. glutamate 5-kinase (EC 2.7.2.11), encoded by PRO1.
- H+ + L-gamma-glutamyl phosphate + NADPH → L-glutamic 5-semialdehyde + NADP(+) + phosphate in the cytoplasm. glutamate-5-semialdehyde dehydrogenase (EC 1.2.1.41), encoded by PRO2.
- L-glutamic 5-semialdehyde ⇌ 1-pyrroline-5-carboxylate + H+ + H2O in the cytoplasm. L-glutamate 5-semialdehyde dehydratase, no gene assigned.
- 1-pyrroline-5-carboxylate + 2 H+ + NADPH → L-proline + NADP(+) in the cytoplasm. pyrroline-5-carboxylate reductase (EC 1.5.1.2), encoded by PRO3.
- 2-oxoglutarate + erythro-4-hydroxy-L-glutamic acid → 4-hydroxy-2-oxoglutarate + L-glutamate in the peroxisome. L-erythro-4-hydroxyglutamate:2-oxoglutarate aminotransferase (EC 2.6.1.1), encoded by AAT2.
- 2-oxoglutarate + ornithine → L-glutamate + L-glutamic 5-semialdehyde in the cytoplasm. ornithine transaminase (EC 2.6.1.13), encoded by CAR2.
- 1-pyrroline-3-hydroxy-5-carboxylic acid + H+ + H2O → L-4-hydroxyglutamic semialdehyde in the mitochondrion. L-1-pyrroline-3-hydroxy-5-carboxylate spontaneous conversion to L-4-hydroxyglutamate semialdehyde, no gene assigned.
- N-phosphocreatine → phosphate + creatinine in the cytoplasm. R07420, no gene assigned. added after the Biolog update (PR #149); seed:rxn05129;N-phosphocreatine_P Source
- ADP + H+ + N(omega)-phospho-L-arginine ⇌ ATP + L-arginine in the cytoplasm. ATP:L-arginine Nomega-phosphotransferase (EC 2.7.3.3), no gene assigned. added after the Biolog update (PR #149); rhea:22940;N(omega)-phospho-L-arginine_P Source
- 1-pyrroline-3-hydroxy-5-carboxylic acid + 2 H+ + NADPH → NADP(+) + trans-4-hydroxy-L-proline in the cytoplasm. L-hydroxyproline reductase (NADP) (EC 1.5.1.2), encoded by PRO3.
- NAD + trans-4-hydroxy-L-proline ⇌ 1-pyrroline-3-hydroxy-5-carboxylic acid + 2 H+ + NADH in the cytoplasm. trans-4-hydroxy-L-proline dehydrogenase (EC 1.5.1.2), encoded by PRO3. New rxns from databases curation (PR #304)

Genes: SPE2, DYS1, PRO1, PRO2, AAT2, PRO3, CAR2, FMS1, SPE3, SPE4, PAA1